ubiquinol-8 biosynthesis (eukaryotic) in Oryzisolibacter propanilivorax
Subsystem of 1527607.0 (lanl/friendlyNets), a genome-scale metabolic model of Oryzisolibacter propanilivorax. It holds 3 reactions.
The model file names no subsystems; reactions are grouped by the subsystem or pathway that their identifiers have in BiGG, VMH, KEGG or MetaCyc, so a group may be only a fragment of its pathway.

1. RXN-9277 (rxn25474_c0), EC 1.14.13.-
   NADPH + O2 + H+ + 3-Octaprenyl-4-hydroxybenzoate => 3,4-dihydroxy-5-all-trans-octaprenylbenzoate + H2O + NADP  (cytosol)

2. 3-octaprenyl-4,5-dihydroxybenzoate methyltransferase (rxn22114_c0), EC 2.1.1.114
   S-Adenosyl-L-methionine + 3,4-dihydroxy-5-all-trans-octaprenylbenzoate => S-Adenosyl-homocysteine + H+ + 3-(3,7,11,15,19,23-octamethyltetracosa-2,6,10,14,18,22-hexaenyl) -4-hydroxy-5-methoxy-benzoic acid  (cytosol)

3. RXN-9283 (rxn25479_c0), EC 4.1.1.-
   3-(3,7,11,15,19,23-octamethyltetracosa-2,6,10,14,18,22-hexaenyl) -4-hydroxy-5-methoxy-benzoic acid + H+ => CO2 + 2-Octaprenyl-6-methoxyphenol  (cytosol)